Pathway: Biosynthesis of secondary metabolites - Enterobacter sp. FY-07 (part 1 of 3)
KEGG pathway enf01110
Organism: Enterobacter sp. FY-07 (Prokaryotes > Bacteria > Enterobacteria > Enterobacter)
Genes are placed on KEGG's reference pathway by orthology. The organism may not use every step.
Class: Pathway map

## Heme biosynthesis, plants and bacteria, glutamate => heme (module M00121, complete in this genome)
1) L-Glutamate <=> L-Glutamyl-tRNA(Glu). tRNA(Glu) + L-Glutamate + ATP <=> L-Glutamyl-tRNA(Glu) + Diphosphate + AMP (R05578, EC 6.1.1.17). Catalysed by glutamyl-tRNA synthetase: AKI40_1438.
2) L-Glutamyl-tRNA(Glu) <=> (S)-4-Amino-5-oxopentanoate. L-Glutamyl-tRNA(Glu) + NADPH + H+ <=> (S)-4-Amino-5-oxopentanoate + tRNA(Glu) + NADP+ (R04109, EC 1.2.1.70). Catalysed by glutamyl-tRNA reductase: hemA (AKI40_3386).
3) (S)-4-Amino-5-oxopentanoate <=> 5-Aminolevulinate. 5-Aminolevulinate <=> (S)-4-Amino-5-oxopentanoate (R02272, EC 5.4.3.8). Catalysed by glutamate-1-semialdehyde 2,1-aminomutase: hemL (AKI40_4135).
4) 5-Aminolevulinate <=> Porphobilinogen. 2 5-Aminolevulinate <=> Porphobilinogen + 2 H2O (R00036, EC 4.2.1.24). Catalysed by porphobilinogen synthase: AKI40_3968.
5) Porphobilinogen <=> Hydroxymethylbilane. 4 Porphobilinogen + H2O <=> Hydroxymethylbilane + 4 Ammonia (R00084, EC 2.5.1.61). Catalysed by hydroxymethylbilane synthase: hemC (AKI40_4790).
6) Hydroxymethylbilane <=> Uroporphyrinogen III. Hydroxymethylbilane <=> Uroporphyrinogen III + H2O (R03165, EC 4.2.1.75). Catalysed by uroporphyrinogen-III synthase: hemD (AKI40_4791).
7) Uroporphyrinogen III <=> Coproporphyrinogen III. Uroporphyrinogen III <=> Coproporphyrinogen III + 4 CO2 (R03197, EC 4.1.1.37). Catalysed by uroporphyrinogen decarboxylase: hemE (AKI40_4711).
8) Coproporphyrinogen III <=> Protoporphyrinogen IX. Coproporphyrinogen III + Oxygen <=> Protoporphyrinogen IX + 2 CO2 + 2 H2O (R03220, EC 1.3.3.3). Catalysed by coproporphyrinogen III oxidase: hemF (AKI40_1414). Alternatively: Coproporphyrinogen III + 2 S-Adenosyl-L-methionine <=> Protoporphyrinogen IX + 2 CO2 + 2 L-Methionine + 2 5'-Deoxyadenosine (R06895, EC 1.3.98.3). Catalysed by oxygen-independent coproporphyrinogen III oxidase: AKI40_4916.
9) Protoporphyrinogen IX => Protoporphyrin. Protoporphyrinogen IX + 3 Quinone <=> Protoporphyrin + 3 Hydroquinone (R09489, EC 1.3.5.3). Catalysed by menaquinone-dependent protoporphyrinogen oxidase: AKI40_4745. Alternatively: Protoporphyrinogen IX + 3 Acceptor <=> Protoporphyrin + 3 Reduced acceptor (R12605, EC 1.3.99.-). Catalysed by protoporphyrinogen IX oxidase: AKI40_2885.
10) Protoporphyrin <=> Heme. Protoporphyrin + Fe2+ <=> Heme + 2 H+ (R00310, EC 4.98.1.1). Catalysed by protoporphyrin/coproporphyrin ferrochelatase: hemH (AKI40_3833).

## Valine/isoleucine biosynthesis, pyruvate => valine / 2-oxobutanoate => isoleucine (module M00019, complete in this genome)
1) Pyruvate <=> (S)-2-Acetolactate. (S)-2-Acetolactate + CO2 <=> 2 Pyruvate (R00226, EC 2.2.1.6). Catalysed by acetolactate synthase I/II/III large subunit: AKI40_0023, AKI40_0779, ilvI (AKI40_4204), ilvG (AKI40_4818); acetolactate synthase I/III small subunit: AKI40_0024, ilvH (AKI40_4203); acetolactate synthase II small subunit: AKI40_4817.
2) (S)-2-Acetolactate <=> 3-Hydroxy-3-methyl-2-oxobutanoic acid (R05071, EC 1.1.1.86). Catalysed by ketol-acid reductoisomerase: ilvC (AKI40_4812).
3) 3-Hydroxy-3-methyl-2-oxobutanoic acid <=> (R)-2,3-Dihydroxy-3-methylbutanoate. (R)-2,3-Dihydroxy-3-methylbutanoate + NADP+ <=> 3-Hydroxy-3-methyl-2-oxobutanoic acid + NADPH + H+ (R04440, EC 1.1.1.86). Catalysed by ketol-acid reductoisomerase: ilvC.
* Alternative to steps 2-3: (S)-2-Acetolactate => (R)-2,3-Dihydroxy-3-methylbutanoate. (R)-2,3-Dihydroxy-3-methylbutanoate + NADP+ <=> (S)-2-Acetolactate + NADPH + H+ (R04439, EC 1.1.1.86). Catalysed by ketol-acid reductoisomerase: ilvC.
4) (R)-2,3-Dihydroxy-3-methylbutanoate <=> 3-Methyl-2-oxobutanoic acid. (R)-2,3-Dihydroxy-3-methylbutanoate <=> 3-Methyl-2-oxobutanoic acid + H2O (R04441, EC 4.2.1.9). Catalysed by dihydroxy-acid dehydratase: AKI40_4815.
5) 3-Methyl-2-oxobutanoic acid <=> L-Valine. L-Valine + 2-Oxoglutarate <=> 3-Methyl-2-oxobutanoic acid + L-Glutamate (R01214, EC 2.6.1.42). Catalysed by branched-chain amino acid aminotransferase: ilvE (AKI40_4816).
6) New starting compound: 2-Oxobutanoate <=> (S)-2-Aceto-2-hydroxybutanoate. Pyruvate + 2-Oxobutanoate <=> (S)-2-Aceto-2-hydroxybutanoate + CO2 (R08648, EC 2.2.1.6). Catalysed by acetolactate synthase I/II/III large subunit: AKI40_0023, AKI40_0779, ilvI, ilvG; acetolactate synthase I/III small subunit: AKI40_0024, ilvH; acetolactate synthase II small subunit: AKI40_4817.
7) (S)-2-Aceto-2-hydroxybutanoate <=> (R)-3-Hydroxy-3-methyl-2-oxopentanoate (R05069, EC 1.1.1.86). Catalysed by ketol-acid reductoisomerase: ilvC.
8) (R)-3-Hydroxy-3-methyl-2-oxopentanoate <=> (R)-2,3-Dihydroxy-3-methylpentanoate. (R)-2,3-Dihydroxy-3-methylpentanoate + NADP+ <=> (R)-3-Hydroxy-3-methyl-2-oxopentanoate + NADPH + H+ (R05068, EC 1.1.1.86). Catalysed by ketol-acid reductoisomerase: ilvC.
9) (R)-2,3-Dihydroxy-3-methylpentanoate <=> (S)-3-Methyl-2-oxopentanoic acid. (R)-2,3-Dihydroxy-3-methylpentanoate <=> (S)-3-Methyl-2-oxopentanoic acid + H2O (R05070, EC 4.2.1.9). Catalysed by dihydroxy-acid dehydratase: AKI40_4815.
10) (S)-3-Methyl-2-oxopentanoic acid <=> L-Isoleucine. L-Isoleucine + 2-Oxoglutarate <=> (S)-3-Methyl-2-oxopentanoic acid + L-Glutamate (R02199, EC 2.6.1.42). Catalysed by branched-chain amino acid aminotransferase: ilvE.

## Histidine biosynthesis, PRPP => histidine (module M00026, complete in this genome)
1) 5-Phospho-alpha-D-ribose 1-diphosphate <=> 1-(5-Phospho-D-ribosyl)-ATP. 1-(5-Phospho-D-ribosyl)-ATP + Diphosphate <=> ATP + 5-Phospho-alpha-D-ribose 1-diphosphate (R01071, EC 2.4.2.17). Catalysed by ATP phosphoribosyltransferase: hisG (AKI40_1776).
2) 1-(5-Phospho-D-ribosyl)-ATP <=> Phosphoribosyl-AMP. 1-(5-Phospho-D-ribosyl)-ATP + H2O <=> Phosphoribosyl-AMP + Diphosphate (R04035, EC 3.6.1.31). Catalysed by phosphoribosyl-AMP cyclohydrolase / phosphoribosyl-ATP pyrophosphohydrolase: hisE (AKI40_1769).
3) Phosphoribosyl-AMP <=> 5-(5-Phospho-D-ribosylaminoformimino)-1-(5-phosphoribosyl)-imidazole-4-carboxamide. Phosphoribosyl-AMP + H2O <=> 5-(5-Phospho-D-ribosylaminoformimino)-1-(5-phosphoribosyl)-imidazole-4-carboxamide (R04037, EC 3.5.4.19). Catalysed by phosphoribosyl-AMP cyclohydrolase / phosphoribosyl-ATP pyrophosphohydrolase: hisE.
4) 5-(5-Phospho-D-ribosylaminoformimino)-1-(5-phosphoribosyl)-imidazole-4-carboxamide <=> N-(5'-Phospho-D-1'-ribulosylformimino)-5-amino-1-(5''-phospho-D-ribosyl)-4-imidazolecarboxamide (R04640, EC 5.3.1.16). Catalysed by phosphoribosylformimino-5-aminoimidazole carboxamide ribotide isomerase: hisA (AKI40_1771).
5) N-(5'-Phospho-D-1'-ribulosylformimino)-5-amino-1-(5''-phospho-D-ribosyl)-4-imidazolecarboxamide <=> D-erythro-1-(Imidazol-4-yl)glycerol 3-phosphate. N-(5'-Phospho-D-1'-ribulosylformimino)-5-amino-1-(5''-phospho-D-ribosyl)-4-imidazolecarboxamide + L-Glutamine <=> D-erythro-1-(Imidazol-4-yl)glycerol 3-phosphate + 1-(5'-Phosphoribosyl)-5-amino-4-imidazolecarboxamide + L-Glutamate (R04558, EC 4.3.2.10). Catalysed by imidazole glycerol-phosphate synthase subunit HisF: hisF (AKI40_1770); imidazole glycerol-phosphate synthase subunit HisH: hisH (AKI40_1772).
6) D-erythro-1-(Imidazol-4-yl)glycerol 3-phosphate <=> 3-(Imidazol-4-yl)-2-oxopropyl phosphate. D-erythro-1-(Imidazol-4-yl)glycerol 3-phosphate <=> 3-(Imidazol-4-yl)-2-oxopropyl phosphate + H2O (R03457, EC 4.2.1.19). Catalysed by imidazoleglycerol-phosphate dehydratase / histidinol-phosphatase: hisB (AKI40_1773).
7) 3-(Imidazol-4-yl)-2-oxopropyl phosphate <=> L-Histidinol phosphate. L-Histidinol phosphate + 2-Oxoglutarate <=> 3-(Imidazol-4-yl)-2-oxopropyl phosphate + L-Glutamate (R03243, EC 2.6.1.9). Catalysed by histidinol-phosphate aminotransferase: hisC (AKI40_1774).
8) L-Histidinol phosphate <=> L-Histidinol. L-Histidinol phosphate + H2O <=> L-Histidinol + Orthophosphate (R03013, EC 3.1.3.15). Catalysed by imidazoleglycerol-phosphate dehydratase / histidinol-phosphatase: hisB.
9) L-Histidinol <=> L-Histidinal. L-Histidinol + NAD+ <=> L-Histidinal + NADH + H+ (R03012, EC 1.1.1.23). Catalysed by histidinol dehydrogenase: hisD (AKI40_1775).
10) L-Histidinal <=> L-Histidine. L-Histidinal + H2O + NAD+ <=> L-Histidine + NADH + H+ (R01163, EC 1.1.1.23). Catalysed by histidinol dehydrogenase: hisD.

## Riboflavin biosynthesis, plants and bacteria, GTP => riboflavin/FMN/FAD (module M00125, complete in this genome)
1) GTP <=> 2,5-Diamino-6-(5-phospho-D-ribosylamino)pyrimidin-4(3H)-one. GTP + 4 H2O <=> Formate + 2,5-Diamino-6-(5-phospho-D-ribosylamino)pyrimidin-4(3H)-one + 2 Orthophosphate (R00425, EC 3.5.4.25). Catalysed by GTP cyclohydrolase II: AKI40_3314.
2) 2,5-Diamino-6-(5-phospho-D-ribosylamino)pyrimidin-4(3H)-one <=> 5-Amino-6-(5'-phosphoribosylamino)uracil. 2,5-Diamino-6-(5-phospho-D-ribosylamino)pyrimidin-4(3H)-one + H2O <=> 5-Amino-6-(5'-phosphoribosylamino)uracil + Ammonia (R03459, EC 3.5.4.26). Catalysed by diaminohydroxyphosphoribosylaminopyrimidine deaminase / 5-amino-6-(5-phosphoribosylamino)uracil reductase: ribD (AKI40_3924).
3) 5-Amino-6-(5'-phosphoribosylamino)uracil <=> 5-Amino-6-(5'-phospho-D-ribitylamino)uracil. 5-Amino-6-(5'-phospho-D-ribitylamino)uracil + NADP+ <=> 5-Amino-6-(5'-phosphoribosylamino)uracil + NADPH + H+ (R03458, EC 1.1.1.193). Catalysed by diaminohydroxyphosphoribosylaminopyrimidine deaminase / 5-amino-6-(5-phosphoribosylamino)uracil reductase: ribD.
4) 5-Amino-6-(5'-phospho-D-ribitylamino)uracil <=> 5-Amino-6-(1-D-ribitylamino)uracil. 5-Amino-6-(5'-phospho-D-ribitylamino)uracil + H2O <=> 5-Amino-6-(1-D-ribitylamino)uracil + Orthophosphate (R07280, EC 3.1.3.104). Catalysed by FMN hydrolase / 5-amino-6-(5-phospho-D-ribitylamino)uracil phosphatase: AKI40_4783.
5) New starting compound: D-Ribulose 5-phosphate <=> L-3,4-Dihydroxybutan-2-one 4-phosphate. D-Ribulose 5-phosphate <=> L-3,4-Dihydroxybutan-2-one 4-phosphate + Formate (R07281, EC 4.1.99.12). Catalysed by 3,4-dihydroxy 2-butanone 4-phosphate synthase: ribB (AKI40_0695).
6) 5-Amino-6-(1-D-ribitylamino)uracil + L-3,4-Dihydroxybutan-2-one 4-phosphate <=> 6,7-Dimethyl-8-(D-ribityl)lumazine. 5-Amino-6-(1-D-ribitylamino)uracil + L-3,4-Dihydroxybutan-2-one 4-phosphate <=> 6,7-Dimethyl-8-(D-ribityl)lumazine + 2 H2O + Orthophosphate (R04457, EC 2.5.1.78). Catalysed by 6,7-dimethyl-8-ribityllumazine synthase: ribH (AKI40_3923).
7) 6,7-Dimethyl-8-(D-ribityl)lumazine <=> Riboflavin. 2 6,7-Dimethyl-8-(D-ribityl)lumazine <=> Riboflavin + 5-Amino-6-(1-D-ribitylamino)uracil (R00066, EC 2.5.1.9). Catalysed by riboflavin synthase: ribC (AKI40_2853).
8) Riboflavin <=> FMN. ATP + Riboflavin <=> ADP + FMN (R00549, EC 2.7.1.26). Catalysed by riboflavin kinase / FMN adenylyltransferase: AKI40_4249.
9) FMN <=> FAD. ATP + FMN <=> Diphosphate + FAD (R00161, EC 2.7.7.2). Catalysed by riboflavin kinase / FMN adenylyltransferase: AKI40_4249.

## Menaquinone biosynthesis, chorismate (+ polyprenyl-PP) => menaquinol (module M00116, complete in this genome)
1) Chorismate <=> Isochorismate (R01717, EC 5.4.4.2). Catalysed by isochorismate synthase: AKI40_3693; menaquinone-specific isochorismate synthase: AKI40_1590.
2) Isochorismate <=> 2-Succinyl-5-enolpyruvyl-6-hydroxy-3-cyclohexene-1-carboxylate. Isochorismate + 2-Oxoglutarate <=> 2-Succinyl-5-enolpyruvyl-6-hydroxy-3-cyclohexene-1-carboxylate + CO2 (R08165, EC 2.2.1.9). Catalysed by 2-succinyl-5-enolpyruvyl-6-hydroxy-3-cyclohexene-1-carboxylate synthase: AKI40_1591.
3) 2-Succinyl-5-enolpyruvyl-6-hydroxy-3-cyclohexene-1-carboxylate <=> (1R,6R)-6-Hydroxy-2-succinylcyclohexa-2,4-diene-1-carboxylate. 2-Succinyl-5-enolpyruvyl-6-hydroxy-3-cyclohexene-1-carboxylate <=> (1R,6R)-6-Hydroxy-2-succinylcyclohexa-2,4-diene-1-carboxylate + Pyruvate (R08166, EC 4.2.99.20). Catalysed by 2-succinyl-6-hydroxy-2,4-cyclohexadiene-1-carboxylate synthase: AKI40_1592.
4) (1R,6R)-6-Hydroxy-2-succinylcyclohexa-2,4-diene-1-carboxylate <=> 2-Succinylbenzoate. 2-Succinylbenzoate + H2O <=> (1R,6R)-6-Hydroxy-2-succinylcyclohexa-2,4-diene-1-carboxylate (R04031, EC 4.2.1.113). Catalysed by o-succinylbenzoate synthase: menC (AKI40_1594).
5) 2-Succinylbenzoate <=> 2-Succinylbenzoyl-CoA. ATP + 2-Succinylbenzoate + CoA <=> AMP + Diphosphate + 2-Succinylbenzoyl-CoA (R04030, EC 6.2.1.26). Catalysed by o-succinylbenzoate---CoA ligase: menE (AKI40_1595).
6) 2-Succinylbenzoyl-CoA <=> 1,4-Dihydroxy-2-naphthoyl-CoA. 2-Succinylbenzoyl-CoA <=> 1,4-Dihydroxy-2-naphthoyl-CoA + H2O (R07263, EC 4.1.3.36). Catalysed by naphthoate synthase: menB (AKI40_1593).
7) 1,4-Dihydroxy-2-naphthoyl-CoA <=> 1,4-Dihydroxy-2-naphthoate. 1,4-Dihydroxy-2-naphthoyl-CoA + H2O <=> 1,4-Dihydroxy-2-naphthoate + CoA (R07262, EC 3.1.2.28). Catalysed by 1,4-dihydroxy-2-naphthoyl-CoA hydrolase: AKI40_2834.
8) 1,4-Dihydroxy-2-naphthoate + all-trans-Polyprenyl diphosphate <=> Demethylmenaquinol. all-trans-Polyprenyl diphosphate + 1,4-Dihydroxy-2-naphthoate <=> Demethylmenaquinol + Diphosphate + CO2 (R10757, EC 2.5.1.74). Catalysed by 1,4-dihydroxy-2-naphthoate polyprenyltransferase: AKI40_4853.
9) Demethylmenaquinol <=> Menaquinol. Demethylmenaquinol + S-Adenosyl-L-methionine <=> Menaquinol + S-Adenosyl-L-homocysteine (R09736, EC 2.1.1.163). Catalysed by demethylmenaquinone methyltransferase / 2-methoxy-6-polyprenyl-1,4-benzoquinol methylase: ubiE (AKI40_4760).

## Ubiquinone biosynthesis, prokaryotes, chorismate (+ polyprenyl-PP) => ubiquinol (module M00117, complete in this genome)
1) Chorismate <=> 4-Hydroxybenzoate. 4-Hydroxybenzoate + Pyruvate <=> Chorismate (R01302, EC 4.1.3.40). Catalysed by chorismate lyase: ubiC (AKI40_4668).
2) 4-Hydroxybenzoate + all-trans-Polyprenyl diphosphate <=> 4-Hydroxy-3-polyprenylbenzoate. all-trans-Polyprenyl diphosphate + 4-Hydroxybenzoate <=> 4-Hydroxy-3-polyprenylbenzoate + Diphosphate (R05000, EC 2.5.1.39). Catalysed by 4-hydroxybenzoate polyprenyltransferase: ubiA (AKI40_4667).
3) 4-Hydroxy-3-polyprenylbenzoate <=> 2-Polyprenylphenol. 2-Polyprenylphenol + CO2 <=> 4-Hydroxy-3-polyprenylbenzoate (R04985, EC 4.1.1.98). Catalysed by 4-hydroxy-3-polyprenylbenzoate decarboxylase: AKI40_4752; flavin prenyltransferase: AKI40_0860, AKI40_0974, AKI40_1539.
4) 2-Polyprenylphenol <=> 2-Polyprenyl-6-hydroxyphenol. 2-Polyprenylphenol + NADPH + H+ + Oxygen <=> 2-Polyprenyl-6-hydroxyphenol + NADP+ + H2O (R08768, EC 1.14.13.240). Catalysed by 2-polyprenylphenol 6-hydroxylase: visC (AKI40_0841).
5) 2-Polyprenyl-6-hydroxyphenol <=> 2-Polyprenyl-6-methoxyphenol. 2-Polyprenyl-6-hydroxyphenol + S-Adenosyl-L-methionine <=> 2-Polyprenyl-6-methoxyphenol + S-Adenosyl-L-homocysteine (R08769, EC 2.1.1.222). Catalysed by 2-polyprenyl-6-hydroxyphenyl methylase / 3-demethylubiquinone-9 3-methyltransferase: AKI40_1608.
6) 2-Polyprenyl-6-methoxyphenol <=> 2-Methoxy-6-all-trans-polyprenyl-1,4-benzoquinol. 2-Polyprenyl-6-methoxyphenol + Oxygen <=> 2-Methoxy-6-all-trans-polyprenyl-1,4-benzoquinol + H2O (R12658, EC 1.14.13.-). Catalysed by 2-octaprenyl-6-methoxyphenol hydroxylase: AKI40_0840.
7) 2-Methoxy-6-all-trans-polyprenyl-1,4-benzoquinol <=> 5-Methoxy-2-methyl-3-(all-trans-polyprenyl)benzene-1,4-diol. S-Adenosyl-L-methionine + 2-Methoxy-6-all-trans-polyprenyl-1,4-benzoquinol <=> S-Adenosyl-L-homocysteine + 5-Methoxy-2-methyl-3-(all-trans-polyprenyl)benzene-1,4-diol (R09737, EC 2.1.1.201). Catalysed by demethylmenaquinone methyltransferase / 2-methoxy-6-polyprenyl-1,4-benzoquinol methylase: ubiE.
8) 5-Methoxy-2-methyl-3-(all-trans-polyprenyl)benzene-1,4-diol <=> 3-Demethylubiquinol. 5-Methoxy-2-methyl-3-(all-trans-polyprenyl)benzene-1,4-diol + Reduced acceptor + Oxygen <=> 3-Demethylubiquinol + Acceptor + H2O (R12067, EC 1.14.99.60). Catalysed by 3-demethoxyubiquinol 3-hydroxylase: ubiF (AKI40_2140).
9) 3-Demethylubiquinol <=> Ubiquinol. S-Adenosyl-L-methionine + 3-Demethylubiquinol <=> S-Adenosyl-L-homocysteine + Ubiquinol (R12657, EC 2.1.1.64). Catalysed by 2-polyprenyl-6-hydroxyphenyl methylase / 3-demethylubiquinone-9 3-methyltransferase: AKI40_1608.

## C5 isoprenoid biosynthesis, non-mevalonate pathway (module M00096, complete in this genome)
1) D-Glyceraldehyde 3-phosphate + Pyruvate <=> 1-Deoxy-D-xylulose 5-phosphate. Pyruvate + D-Glyceraldehyde 3-phosphate <=> 1-Deoxy-D-xylulose 5-phosphate + CO2 (R05636, EC 2.2.1.7). Catalysed by 1-deoxy-D-xylulose-5-phosphate synthase: dxs (AKI40_3918).
2) 1-Deoxy-D-xylulose 5-phosphate <=> 2-C-Methyl-D-erythritol 4-phosphate. 2-C-Methyl-D-erythritol 4-phosphate + NADP+ <=> 1-Deoxy-D-xylulose 5-phosphate + NADPH + H+ (R05688, EC 1.1.1.267). Catalysed by 1-deoxy-D-xylulose-5-phosphate reductoisomerase: yaeM (AKI40_4117).
3) 2-C-Methyl-D-erythritol 4-phosphate <=> 4-(Cytidine 5'-diphospho)-2-C-methyl-D-erythritol. 2-C-Methyl-D-erythritol 4-phosphate + CTP <=> 4-(Cytidine 5'-diphospho)-2-C-methyl-D-erythritol + Diphosphate (R05633, EC 2.7.7.60). Catalysed by 2-C-methyl-D-erythritol 4-phosphate cytidylyltransferase: AKI40_0965.
4) 4-(Cytidine 5'-diphospho)-2-C-methyl-D-erythritol <=> 2-Phospho-4-(cytidine 5'-diphospho)-2-C-methyl-D-erythritol. 4-(Cytidine 5'-diphospho)-2-C-methyl-D-erythritol + ATP <=> 2-Phospho-4-(cytidine 5'-diphospho)-2-C-methyl-D-erythritol + ADP (R05634, EC 2.7.1.148). Catalysed by 4-diphosphocytidyl-2-C-methyl-D-erythritol kinase: ipk (AKI40_3388).
5) 2-Phospho-4-(cytidine 5'-diphospho)-2-C-methyl-D-erythritol <=> 2-C-Methyl-D-erythritol 2,4-cyclodiphosphate. 2-Phospho-4-(cytidine 5'-diphospho)-2-C-methyl-D-erythritol <=> 2-C-Methyl-D-erythritol 2,4-cyclodiphosphate + CMP (R05637, EC 4.6.1.12). Catalysed by 2-C-methyl-D-erythritol 2,4-cyclodiphosphate synthase: ispF (AKI40_0966).
6) 2-C-Methyl-D-erythritol 2,4-cyclodiphosphate <=> 1-Hydroxy-2-methyl-2-butenyl 4-diphosphate. 2-C-Methyl-D-erythritol 2,4-cyclodiphosphate + 2 Reduced ferredoxin <=> 1-Hydroxy-2-methyl-2-butenyl 4-diphosphate + H2O + 2 Oxidized ferredoxin (R08689, EC 1.17.7.1). Catalysed by (E)-4-hydroxy-3-methylbut-2-enyl-diphosphate synthase: ispG (AKI40_1346). Alternatively: 1-Hydroxy-2-methyl-2-butenyl 4-diphosphate + H2O + Oxidized flavodoxin <=> 2-C-Methyl-D-erythritol 2,4-cyclodiphosphate + Reduced flavodoxin (R10859, EC 1.17.7.3). Catalysed by (E)-4-hydroxy-3-methylbut-2-enyl-diphosphate synthase: ispG.
7) 1-Hydroxy-2-methyl-2-butenyl 4-diphosphate <=> Isopentenyl diphosphate. 1-Hydroxy-2-methyl-2-butenyl 4-diphosphate + 2 Reduced ferredoxin + 2 H+ <=> Isopentenyl diphosphate + 2 Oxidized ferredoxin + H2O (R05884, EC 1.17.7.4). Catalysed by 4-hydroxy-3-methylbut-2-en-1-yl diphosphate reductase: ispH (AKI40_4244).
8) Isopentenyl diphosphate <=> Dimethylallyl diphosphate (R01123, EC 5.3.3.2). Catalysed by isopentenyl-diphosphate Delta-isomerase: AKI40_0858.

## Siroheme biosynthesis, glutamyl-tRNA => siroheme (module M00846, complete in this genome)
1) L-Glutamyl-tRNA(Glu) <=> (S)-4-Amino-5-oxopentanoate. Reaction R04109 (hemA), as in step 2 of module M00121.
2) (S)-4-Amino-5-oxopentanoate <=> 5-Aminolevulinate. Reaction R02272 (hemL), as in step 3 of module M00121.
3) 5-Aminolevulinate <=> Porphobilinogen. Reaction R00036 (AKI40_3968), as in step 4 of module M00121.
4) Porphobilinogen <=> Hydroxymethylbilane. Reaction R00084 (hemC), as in step 5 of module M00121.
5) Hydroxymethylbilane <=> Uroporphyrinogen III. Reaction R03165 (hemD), as in step 6 of module M00121.
6) Uroporphyrinogen III <=> Precorrin 2. 2 S-Adenosyl-L-methionine + Uroporphyrinogen III <=> 2 S-Adenosyl-L-homocysteine + Precorrin 2 (R03194, EC 2.1.1.107). Catalysed by uroporphyrin-III C-methyltransferase / precorrin-2 dehydrogenase / sirohydrochlorin ferrochelatase: cysG (AKI40_0418), cysG1 (AKI40_0959); uroporphyrin-III C-methyltransferase: hemX (AKI40_4792).
7) Precorrin 2 <=> Sirohydrochlorin. Precorrin 2 + NAD+ <=> Sirohydrochlorin + NADH + H+ (R03947, EC 1.3.1.76). Catalysed by uroporphyrin-III C-methyltransferase / precorrin-2 dehydrogenase / sirohydrochlorin ferrochelatase: cysG, cysG1.
8) Sirohydrochlorin <=> Siroheme. Siroheme + 2 H+ <=> Fe2+ + Sirohydrochlorin (R02864, EC 4.99.1.4). Catalysed by uroporphyrin-III C-methyltransferase / precorrin-2 dehydrogenase / sirohydrochlorin ferrochelatase: cysG, cysG1.

## Ubiquinone biosynthesis, O2-independent, prokaryotes, chorismate (+ polyprenyl-PP) => ubiquinol (module M00989, complete in this genome)
1) Chorismate <=> 4-Hydroxybenzoate. Reaction R01302 (ubiC), as in step 1 of module M00117.
2) 4-Hydroxybenzoate + all-trans-Polyprenyl diphosphate <=> 4-Hydroxy-3-polyprenylbenzoate. Reaction R05000 (ubiA), as in step 2 of module M00117.
3) 4-Hydroxy-3-polyprenylbenzoate <=> 2-Polyprenylphenol. Reaction R04985 (AKI40_4752, AKI40_0860, AKI40_0974, AKI40_1539), as in step 3 of module M00117.
4) 2-Polyprenylphenol <=> 2-Polyprenyl-6-hydroxyphenol. 2-Polyprenylphenol + Prephenate + Acceptor <=> 2-Polyprenyl-6-hydroxyphenol + Phenylpyruvate + CO2 + Reduced acceptor (R13439, EC 1.97.1.15). Catalysed by 2-(all-trans-polyprenyl)phenol 6-hydroxylase (prephenate) UbiU: AKI40_0617; 2-(all-trans-polyprenyl)phenol 6-hydroxylase (prephenate) UbiV: AKI40_0616.
5) 2-Polyprenyl-6-hydroxyphenol <=> 2-Polyprenyl-6-methoxyphenol. Reaction R08769 (AKI40_1608), as in step 5 of module M00117.
6) 2-Polyprenyl-6-methoxyphenol <=> 2-Methoxy-6-all-trans-polyprenyl-1,4-benzoquinol. 2-Polyprenyl-6-methoxyphenol + Prephenate + Acceptor <=> 2-Methoxy-6-all-trans-polyprenyl-1,4-benzoquinol + Phenylpyruvate + CO2 + Reduced acceptor (R13440, EC 1.97.1.15). Catalysed by 2-(all-trans-polyprenyl)phenol 6-hydroxylase (prephenate) UbiU: AKI40_0617; 2-(all-trans-polyprenyl)phenol 6-hydroxylase (prephenate) UbiV: AKI40_0616.
7) 2-Methoxy-6-all-trans-polyprenyl-1,4-benzoquinol <=> 5-Methoxy-2-methyl-3-(all-trans-polyprenyl)benzene-1,4-diol. Reaction R09737 (ubiE), as in step 7 of module M00117.
8) 5-Methoxy-2-methyl-3-(all-trans-polyprenyl)benzene-1,4-diol <=> 3-Demethylubiquinol. 5-Methoxy-2-methyl-3-(all-trans-polyprenyl)benzene-1,4-diol + Prephenate + Acceptor <=> 3-Demethylubiquinol + Phenylpyruvate + CO2 + Reduced acceptor (R13441, EC 1.97.1.15). Catalysed by 2-(all-trans-polyprenyl)phenol 6-hydroxylase (prephenate) UbiU: AKI40_0617; 2-(all-trans-polyprenyl)phenol 6-hydroxylase (prephenate) UbiV: AKI40_0616.
9) 3-Demethylubiquinol <=> Ubiquinol. Reaction R12657 (AKI40_1608), as in step 9 of module M00117.

## Shikimate pathway, phosphoenolpyruvate + erythrose-4P => chorismate (module M00022, complete in this genome)
1) Phosphoenolpyruvate + D-Erythrose 4-phosphate <=> 2-Dehydro-3-deoxy-D-arabino-heptonate 7-phosphate. Phosphoenolpyruvate + D-Erythrose 4-phosphate + H2O <=> 2-Dehydro-3-deoxy-D-arabino-heptonate 7-phosphate + Orthophosphate (R01826, EC 2.5.1.54). Catalysed by 3-deoxy-7-phosphoheptulonate synthase: AKI40_1268, AKI40_2200, aroH (AKI40_2763).
2) 2-Dehydro-3-deoxy-D-arabino-heptonate 7-phosphate <=> 3-Dehydroquinate. 2-Dehydro-3-deoxy-D-arabino-heptonate 7-phosphate <=> 3-Dehydroquinate + Orthophosphate (R03083, EC 4.2.3.4). Catalysed by 3-dehydroquinate synthase: aroB (AKI40_0412).
3) 3-Dehydroquinate <=> 3-Dehydroshikimate. 3-Dehydroquinate <=> 3-Dehydroshikimate + H2O (R03084, EC 4.2.1.10). Catalysed by 3-dehydroquinate dehydratase I: aroD (AKI40_1899); 3-dehydroquinate dehydratase II: AKI40_0531.
4) 3-Dehydroshikimate <=> Shikimate. Shikimate + NADP+ <=> 3-Dehydroshikimate + NADPH + H+ (R02413, EC 1.1.1.25, 1.1.1.282). Catalysed by shikimate dehydrogenase: aroE (AKI40_0511); quinate/shikimate dehydrogenase: ydiB (AKI40_1900).
5) Shikimate <=> Shikimate 3-phosphate. ATP + Shikimate <=> ADP + Shikimate 3-phosphate (R02412, EC 2.7.1.71). Catalysed by shikimate kinase: aroK (AKI40_0411), AKI40_3952.
6) Shikimate 3-phosphate <=> 5-O-(1-Carboxyvinyl)-3-phosphoshikimate. Phosphoenolpyruvate + Shikimate 3-phosphate <=> Orthophosphate + 5-O-(1-Carboxyvinyl)-3-phosphoshikimate (R03460, EC 2.5.1.19). Catalysed by 3-phosphoshikimate 1-carboxyvinyltransferase: AKI40_2393.
7) 5-O-(1-Carboxyvinyl)-3-phosphoshikimate <=> Chorismate. 5-O-(1-Carboxyvinyl)-3-phosphoshikimate <=> Chorismate + Orthophosphate (R01714, EC 4.2.3.5). Catalysed by chorismate synthase: aroC (AKI40_1519).

## Tryptophan biosynthesis, chorismate => tryptophan (module M00023, complete in this genome)
1) Chorismate <=> Anthranilate. Chorismate + Ammonia <=> Anthranilate + Pyruvate + H2O (R00985, EC 4.1.3.27). Catalysed by anthranilate synthase component I: trpE (AKI40_3328); anthranilate synthase/phosphoribosyltransferase: trpD (AKI40_3329). Alternatively: Chorismate + L-Glutamine <=> Anthranilate + Pyruvate + L-Glutamate (R00986, EC 4.1.3.27). Catalysed by anthranilate synthase component I: trpE; anthranilate synthase/phosphoribosyltransferase: trpD.
2) Anthranilate <=> N-(5-Phospho-D-ribosyl)anthranilate. N-(5-Phospho-D-ribosyl)anthranilate + Diphosphate <=> Anthranilate + 5-Phospho-alpha-D-ribose 1-diphosphate (R01073, EC 2.4.2.18). Catalysed by anthranilate synthase/phosphoribosyltransferase: trpD.
3) N-(5-Phospho-D-ribosyl)anthranilate <=> 1-(2-Carboxyphenylamino)-1-deoxy-D-ribulose 5-phosphate (R03509, EC 5.3.1.24). Catalysed by indole-3-glycerol phosphate synthase / phosphoribosylanthranilate isomerase: AKI40_3330.
4) 1-(2-Carboxyphenylamino)-1-deoxy-D-ribulose 5-phosphate <=> Indoleglycerol phosphate. 1-(2-Carboxyphenylamino)-1-deoxy-D-ribulose 5-phosphate <=> Indoleglycerol phosphate + CO2 + H2O (R03508, EC 4.1.1.48). Catalysed by indole-3-glycerol phosphate synthase / phosphoribosylanthranilate isomerase: AKI40_3330.
5) Indoleglycerol phosphate <=> L-Tryptophan. L-Serine + Indoleglycerol phosphate <=> L-Tryptophan + D-Glyceraldehyde 3-phosphate + H2O (R02722, EC 4.2.1.20). Catalysed by tryptophan synthase alpha chain: AKI40_3332; tryptophan synthase beta chain: AKI40_3331.

## Glyoxylate cycle (module M00012, complete in this genome)
1) Acetyl-CoA + Oxaloacetate <=> Citrate. Citrate + CoA <=> Acetyl-CoA + H2O + Oxaloacetate (R00351, EC 2.3.3.1). Catalysed by citrate synthase: gltA (AKI40_2176).
2) Citrate <=> cis-Aconitate. Citrate <=> cis-Aconitate + H2O (R01325, EC 4.2.1.3). Catalysed by aconitate hydratase: AKI40_3315; aconitate hydratase 2 / 2-methylisocitrate dehydratase: AKI40_4162.
3) cis-Aconitate <=> Isocitrate. Isocitrate <=> cis-Aconitate + H2O (R01900, EC 4.2.1.3). Catalysed by aconitate hydratase: AKI40_3315; aconitate hydratase 2 / 2-methylisocitrate dehydratase: AKI40_4162.
4) Isocitrate <=> Glyoxylate. Isocitrate <=> Succinate + Glyoxylate (R00479, EC 4.1.3.1). Catalysed by isocitrate/methylisocitrate lyase: aceA (AKI40_4699).
5) Acetyl-CoA + Glyoxylate <=> (S)-Malate. (S)-Malate + CoA <=> Acetyl-CoA + H2O + Glyoxylate (R00472, EC 2.3.3.9). Catalysed by malate synthase: AKI40_4700.
6) (S)-Malate <=> Oxaloacetate. (S)-Malate + NAD+ <=> Oxaloacetate + NADH + H+ (R00342, EC 1.1.1.37). Catalysed by malate dehydrogenase: mdh (AKI40_0551).

## Threonine biosynthesis, aspartate => homoserine => threonine (module M00018, complete in this genome)
1) L-Aspartate <=> 4-Phospho-L-aspartate. ATP + L-Aspartate <=> ADP + 4-Phospho-L-aspartate (R00480, EC 2.7.2.4). Catalysed by aspartate kinase: AKI40_3066, AKI40_4683; bifunctional aspartokinase / homoserine dehydrogenase 1: thrA (AKI40_4265); bifunctional aspartokinase / homoserine dehydrogenase 2: AKI40_4842.
2) 4-Phospho-L-aspartate <=> L-Aspartate 4-semialdehyde. L-Aspartate 4-semialdehyde + Orthophosphate + NADP+ <=> 4-Phospho-L-aspartate + NADPH + H+ (R02291, EC 1.2.1.11). Catalysed by aspartate-semialdehyde dehydrogenase: AKI40_0375.
3) L-Aspartate 4-semialdehyde <=> L-Homoserine. L-Homoserine + NAD+ <=> L-Aspartate 4-semialdehyde + NADH + H+ (R01773, EC 1.1.1.3). Catalysed by bifunctional aspartokinase / homoserine dehydrogenase 1: thrA; bifunctional aspartokinase / homoserine dehydrogenase 2: AKI40_4842. Alternatively: L-Homoserine + NADP+ <=> L-Aspartate 4-semialdehyde + NADPH + H+ (R01775, EC 1.1.1.3). Catalysed by bifunctional aspartokinase / homoserine dehydrogenase 1: thrA; bifunctional aspartokinase / homoserine dehydrogenase 2: AKI40_4842.
4) L-Homoserine <=> O-Phospho-L-homoserine. ATP + L-Homoserine <=> ADP + O-Phospho-L-homoserine (R01771, EC 2.7.1.39). Catalysed by homoserine kinase: thrB (AKI40_4264).
5) O-Phospho-L-homoserine <=> L-Threonine. O-Phospho-L-homoserine + H2O <=> L-Threonine + Orthophosphate (R01466, EC 4.2.3.1). Catalysed by threonine synthase: AKI40_4263.

## Trehalose biosynthesis, D-glucose-1P => trehalose (module M00565, complete in this genome)
1) D-Glucose 1-phosphate <=> ADP-glucose. ATP + D-Glucose 1-phosphate <=> Diphosphate + ADP-glucose (R00948, EC 2.7.7.27). Catalysed by glucose-1-phosphate adenylyltransferase: AKI40_0378.
2) ADP-glucose <=> Amylose. ADP-glucose + Amylose <=> ADP + Amylose (R02421, EC 2.4.1.21). Catalysed by starch synthase: glgA (AKI40_0379).
3) Amylose <=> Starch (R02110, EC 2.4.1.18). Catalysed by 1,4-alpha-glucan branching enzyme: AKI40_0376.
4) Starch <=> Maltodextrin. Starch + n H2O <=> (n+1) Maltodextrin (R11261, EC 3.2.1.68). Catalysed by isoamylase: AKI40_3059.
5) Maltodextrin <=> 1-alpha-D-[(1->4)-alpha-D-Glucosyl](n-1)-alpha-D-glucopyranoside (R01824, EC 5.4.99.15). Catalysed by (1->4)-alpha-D-glucan 1-alpha-D-glucosylmutase: AKI40_3058.
6) 1-alpha-D-[(1->4)-alpha-D-Glucosyl](n-1)-alpha-D-glucopyranoside <=> alpha,alpha-Trehalose. 1-alpha-D-[(1->4)-alpha-D-Glucosyl](n-1)-alpha-D-glucopyranoside + H2O <=> alpha,alpha-Trehalose + Maltodextrin (R11256, EC 3.2.1.141). Catalysed by maltooligosyltrehalose trehalohydrolase: treZ (AKI40_3057).

## Pantothenate biosynthesis, valine/L-aspartate => pantothenate (module M00119, complete in this genome)
1) L-Valine <=> 3-Methyl-2-oxobutanoic acid. Reaction R01214 (ilvE), as in step 5 of module M00019.
